Alanine and Aspartate Metabolism in an organism or community that the file does not name
Subsystem of iUMNK88_1353 (pascalaldo/bigg_models_data), a genome-scale metabolic model of an organism or community that the file does not name. It holds 10 reactions and 13 genes.

- L-Alanine ⇌ D-Alanine in the cytosol. alanine racemase (EC 5.1.1.1), encoded by UMNK88_1503 or UMNK88_4909.
- FAD + D-Alanine + H2O → Pyruvate + FADH2 + Ammonium in the cytosol. D-Amino acid dehydrogenase (EC 1.4.99.1), encoded by UMNK88_1502.
- 2-Oxoglutarate + L-Alanine ⇌ L-Glutamate + Pyruvate in the cytosol. L-alanine transaminase (EC 2.6.1.2), encoded by UMNK88_2840 or UMNK88_2978.
- 2-Oxoglutarate + L-Aspartate ⇌ L-Glutamate + Oxaloacetate in the cytosol. aspartate transaminase (EC 2.6.1.1), encoded by UMNK88_1081.
- L-Asparagine + H2O → L-Aspartate + Ammonium in the periplasm. L-asparaginase (EC 3.5.1.1, 3.5.1.38, 3.5.5.4), encoded by UMNK88_3654.
- 3-Methyl-2-oxobutanoate + L-Alanine → L-Valine + Pyruvate in the cytosol. Valine pyruvate aminotransferase, encoded by UMNK88_4357.
- L-Asparagine + H2O → Ammonium + L-Aspartate in the cytosol. L-asparaginase (EC 3.5.1.1, 3.5.1.38, 3.5.5.4), encoded by UMNK88_2232 or UMNK88_869.
- ATP + L-Glutamine + H2O + L-Aspartate → L-Glutamate + Diphosphate + H+ + L-Asparagine + AMP in the cytosol. asparagine synthase (glutamine-hydrolysing) (EC 6.3.5.4), encoded by UMNK88_708.
- ATP + Ammonium + L-Aspartate → AMP + Diphosphate + L-Asparagine + H+ in the cytosol. asparagine synthetase (EC 6.3.1.1, 6.3.5.4), encoded by UMNK88_4556.
- L-Aspartate → Fumarate + Ammonium in the cytosol. L-aspartase (EC 4.3.1.1), encoded by UMNK88_5077.